Biotin metabolism in Staphylococcus aureus subsp aureus 68 397
Subsystem of AGORA2 Staphylococcus aureus subsp aureus 68 397, a genome-scale metabolic model of Staphylococcus aureus subsp aureus 68 397, version 2.01. It holds 4 reactions and 5 genes.

1. 8-amino-7-oxononanoate synthase (AOXSr), EC 2.3.1.47
   L-alanine + H+ + Pimeloyl-CoA <=> 8-Amino-7-oxononanoate + CO2 + CoA  (cytosol)
   MetaNetX MNXR733

2. adenosylmethionine-8-amino-7-oxononanoate transaminase (AMAOTr), EC 2.6.1.62
   8-Amino-7-oxononanoate + S-Adenosyl-L-methionine <=> S-Adenosyl-4-methylthio-2-oxobutanoate + 7,8-Diaminononanoate  (cytosol)
   Genes: 585146.3.336.peg
   MetaNetX MNXR700

3. biotin-carboxyl-carrier-protein:carbon-dioxide ligase (ADP-forming) (BTNCLi)
   Holocarboxylase (biotin covalent bound to Lys residue of apoC) + ATP + Bicarbonate => ADP + Carboxybiotin-carboxyl-carrier protein + H+ + phosphate  (cytosol)
   Genes: SACG_RS13555 and unknown gene and SACG_RS14245 and SACG_RS14240

4. Biotin synthase (BTS4), EC 2.8.1.6
   S-Adenosyl-L-methionine + Dethiobiotin + Sulfur => Biotin + 5-Deoxyadenosine + H+ + L-methionine  (cytosol)
   Genes: 585146.3.335.peg
   MetaNetX MNXR81823